HOT1A3_RAST_annotation_nogap_model_SEED_model (wosnat/HOT1A3-model): Valine, leucine and isoleucine biosynthesis
Organism: an organism or community that the file does not name
11 reactions and 7 genes.
The model file names no subsystems; reactions are grouped by the subsystem or pathway that their identifiers have in BiGG, VMH, KEGG or MetaCyc, so a group may be only a fragment of its pathway.

1. (S)-2-Aceto-2-hydroxybutanoate:NADP+ oxidoreductase (isomerizing), EC 1.1.1.86, 5.4.99.3
   2-Aceto-2-hydroxybutanoate <=> (R)-3-Hydroxy-3-methyl-2-oxopentanoate  (cytosol_0)
   Genes: ACZ81_RS19620

2. 2 3 Dihydroxy 3 methylpentanoate NADP plus oxidoreductase isomerizing, EC 1.1.1.86
   NADP + 2,3-Dihydroxy-3-methylvalerate <=> NADPH + H+ + (R)-3-Hydroxy-3-methyl-2-oxopentanoate  (cytosol_0)
   Genes: ACZ81_RS19620

3. L-Valine:pyruvate aminotransferase, EC 2.6.1.66
   Pyruvate + L-Valine <=> L-Alanine + 3-Methyl-2-oxobutanoate  (cytosol_0)
   Genes: ACZ81_RS11410

4. acetyl CoA 3 methyl 2 oxobutanoate C acetyltransferase thioester hydrolysing carboxymethyl forming, EC 2.3.3.13, 4.1.3.12
   H2O + Acetyl-CoA + 3-Methyl-2-oxobutanoate => CoA + H+ + 2-Isopropylmalate  (cytosol_0)
   Genes: ACZ81_RS04565

5. 2-Isopropylmalate hydro-lyase, EC 4.2.1.33
   2-Isopropylmalate <=> H2O + 2-Isopropylmaleate  (cytosol_0)
   Genes: ACZ81_RS04555 or ACZ81_RS04550

6. 3-Isopropylmalate hydro-lyase, EC 4.2.1.33
   3-Isopropylmalate <=> H2O + 2-Isopropylmaleate  (cytosol_0)
   Genes: ACZ81_RS04555 or ACZ81_RS04550

7. 3-Isopropylmalate:NAD+ oxidoreductase, EC 1.1.1.85
   NAD + 3-Isopropylmalate <=> NADH + H+ + 2-isopropyl-3-oxosuccinate  (cytosol_0)
   Genes: ACZ81_RS04560

8. 2-Oxo-4-methyl-3-carboxypentanoate decarboxylation
   H+ + 2-isopropyl-3-oxosuccinate => CO2 + 4MOP  (cytosol_0)
   Genes: ACZ81_RS04560

9. 2 3 Dihydroxy 3 methylpentanoate hydro lyase, EC 4.2.1.9
   2,3-Dihydroxy-3-methylvalerate => H2O + 3MOP  (cytosol_0)
   Genes: ACZ81_RS19600

10. 2R 3S 3 methylmalate NAD plus oxidoreductase, EC 1.1.1.85
   NADH + CO2 + 2-Oxobutyrate <=> NAD + D-erythro-3-Methylmalate  (cytosol_0)
   Genes: ACZ81_RS04560

11. 2 3 Dihydroxy 3 methylbutanoate NADP plus oxidoreductase isomerizing, EC 1.1.1.86
   NADP + 2,3-Dihydroxy-isovalerate <=> NADPH + H+ + 2-Oxo-3-hydroxyisovalerate  (cytosol_0)
   Genes: ACZ81_RS19620